One subsystem of SRR9205571.asm1 (Gibbons-Lab/2021_microbiome_course_data), a genome-scale metabolic model of an organism or community that the file does not name: 8 reactions and 8 genes.
The model file names no subsystems; reactions are grouped by the subsystem or pathway that their identifiers have in BiGG, VMH, KEGG or MetaCyc, so a group may be only a fragment of its pathway.

1. 2 Methylprop 2 enoyl CoA  2 Methylbut 2 enoyl CoA, EC 4.2.1.17
   Trans-2-Methylbut-2-enoyl-CoA + H2O => (S)-3-Hydroxy-2-methylbutyryl-CoA  (cytosol)
   Genes: k141_101_214

2. 3 hydroxyacyl CoA dehydrogenase  2 Methylacetoacetyl CoA, EC 1.1.1.178, 1.1.1.35
   (S)-3-Hydroxy-2-methylbutyryl-CoA + NAD+ <=> 2-Methyl-3-acetoacetyl-CoA + H+ + NADH  (cytosol)
   Genes: k141_23_171

3. 2-Methylacetyl-CoA thiolase, EC 2.3.1.16, 2.3.1.9
   2-Methyl-3-acetoacetyl-CoA + CoA => Acetyl-CoA + Propanoyl-CoA  (cytosol)

4. Methylcrotonoyl-CoA carboxylase, EC 6.4.1.4
   3-Methylbut-2-enoyl-CoA + ATP + Bicarbonate => 3-Methylglutaconyl-CoA + ADP + H+ + Phosphate  (cytosol)
   Genes: k141_43_26 or (k141_43_26 and k141_43_28)

5. Methylglutaconyl-CoA hydratase, EC 4.2.1.18
   3-Methylglutaconyl-CoA + H2O <=> Hydroxymethylglutaryl CoA  (cytosol)

6. 2-oxoisovalerate dehydrogenase (acylating; 4-methyl-2-oxopentaoate), EC 1.2.1.25
   4-Methyl-2-oxopentanoate + CoA + NAD+ <=> CO2 + Isovaleryl-CoA + NADH  (cytosol)
   Genes: (k141_34_236 and k141_57_124) or (k141_57_123 and k141_57_124) or (k141_57_124 and k141_85_6) or (k141_34_236 and k141_57_123 and k141_57_124) or (k141_57_123 and k141_57_124 and k141_85_6)

7. 2-oxoisovalerate dehydrogenase (acylating; 3-methyl-2-oxobutanoate), EC 1.2.1.25
   3-Methyl-2-oxobutanoate + CoA + NAD+ => CO2 + Isobutyryl-CoA + NADH  (cytosol)
   Genes: (k141_34_236 and k141_57_124) or (k141_57_123 and k141_57_124) or (k141_57_124 and k141_85_6) or (k141_34_236 and k141_57_123 and k141_57_124) or (k141_57_123 and k141_57_124 and k141_85_6)

8. 2-oxoisovalerate dehydrogenase (acylating; 3-methyl-2-oxopentanoate), EC 1.2.1.25
   (S)-3-Methyl-2-oxopentanoate + CoA + NAD+ => 2-Methylbutanoyl-CoA + CO2 + NADH  (cytosol)
   Genes: (k141_34_236 and k141_57_124) or (k141_57_123 and k141_57_124) or (k141_57_124 and k141_85_6) or (k141_34_236 and k141_57_123 and k141_57_124) or (k141_57_123 and k141_57_124 and k141_85_6)

Genes: k141_101_214, k141_23_171, k141_43_26, k141_43_28, k141_34_236, k141_57_124, k141_57_123, k141_85_6

Subsystem: Valine, leucine and isoleucine degradation